A KEGG organism pathway
Organism: Psychrobacter sp. KFRI-CH2-11 (Prokaryotes > Bacteria > other Gammaproteobacteria > Psychrobacter)
Genes are placed on KEGG's reference pathway by orthology. The organism may not use every step.

## Reaction sequence 1
Step 1: Pyruvate + Thiamin diphosphate => 2-(alpha-Hydroxyethyl)thiamine diphosphate. Pyruvate + Thiamin diphosphate <=> 2-(alpha-Hydroxyethyl)thiamine diphosphate + CO2 (R00014, EC 1.2.4.1). Catalysed by pyruvate dehydrogenase E1 component: aceE (AADH33_05425).
Step 2: 2-(alpha-Hydroxyethyl)thiamine diphosphate + Enzyme N6-(lipoyl)lysine <=> [Dihydrolipoyllysine-residue acetyltransferase] S-acetyldihydrolipoyllysine + Thiamin diphosphate (R03270, EC 1.2.4.1). Catalysed by pyruvate dehydrogenase E1 component: aceE.
Step 3: [Dihydrolipoyllysine-residue acetyltransferase] S-acetyldihydrolipoyllysine <=> Acetyl-CoA + Enzyme N6-(dihydrolipoyl)lysine. Acetyl-CoA + Enzyme N6-(dihydrolipoyl)lysine <=> CoA + [Dihydrolipoyllysine-residue acetyltransferase] S-acetyldihydrolipoyllysine (R02569, EC 2.3.1.12). Catalysed by pyruvate dehydrogenase E2 component (dihydrolipoyllysine-residue acetyltransferase): AADH33_05430.
- Alternative to steps 1-3: Pyruvate => Acetyl-CoA. Pyruvate + CoA + NAD+ <=> Acetyl-CoA + CO2 + NADH + H+ (R00209, EC 1.2.1.104). Catalysed by pyruvate dehydrogenase E1 component: aceE; dihydrolipoyl dehydrogenase: AADH33_08795, lpdA (AADH33_12335); pyruvate dehydrogenase E2 component (dihydrolipoyllysine-residue acetyltransferase): AADH33_05430.
Step 4: Enzyme N6-(dihydrolipoyl)lysine <=> Enzyme N6-(lipoyl)lysine. Enzyme N6-(dihydrolipoyl)lysine + NAD+ <=> Enzyme N6-(lipoyl)lysine + NADH + H+ (R07618, EC 1.8.1.4). Catalysed by dihydrolipoyl dehydrogenase: AADH33_08795, lpdA.

## Reaction sequence 2
Step 1: Acetyl-CoA <=> Acetyl phosphate. Acetyl-CoA + Orthophosphate <=> CoA + Acetyl phosphate (R00230, EC 2.3.1.8). Catalysed by phosphate acetyltransferase: pta (AADH33_11750).
Step 2: Acetyl phosphate <=> Acetate. ATP + Acetate <=> ADP + Acetyl phosphate (R00315, EC 2.7.2.1). Catalysed by acetate kinase: AADH33_11745.

## Reaction sequence 3
Step 1: Phosphoenolpyruvate + CO2 => Oxaloacetate. Orthophosphate + Oxaloacetate <=> H2O + Phosphoenolpyruvate + CO2 (R00345, EC 4.1.1.31). Catalysed by phosphoenolpyruvate carboxylase: ppc (AADH33_09790).
Step 2: Oxaloacetate <=> (S)-Malate. (S)-Malate + NAD+ <=> Oxaloacetate + NADH + H+ (R00342, EC 1.1.1.37). Catalysed by malate dehydrogenase: AADH33_02340.

## Further reactions
- (S)-Malate <=> Pyruvate + CO2. (S)-Malate + NADP+ <=> Pyruvate + CO2 + NADPH + H+ (R00216, EC 1.1.1.40). Catalysed by malate dehydrogenase (oxaloacetate-decarboxylating)(NADP+): AADH33_07855.
- Pyruvate <=> Phosphoenolpyruvate. ATP + Pyruvate + H2O <=> AMP + Phosphoenolpyruvate + Orthophosphate (R00199, EC 2.7.9.2). Catalysed by pyruvate, water dikinase: ppsA (AADH33_05345).
- Acetate <=> Acetyl adenylate. ATP + Acetate <=> Diphosphate + Acetyl adenylate (R00316, EC 6.2.1.1). Catalysed by acetyl-CoA synthetase: AADH33_08415, acs (AADH33_11820).
- Acetyl adenylate <=> Acetyl-CoA. Acetyl adenylate + CoA <=> AMP + Acetyl-CoA (R00236, EC 6.2.1.1). Catalysed by acetyl-CoA synthetase: AADH33_08415, acs.
- Acetyl-CoA => Acetoacetyl-CoA. 2 Acetyl-CoA <=> CoA + Acetoacetyl-CoA (R00238, EC 2.3.1.9). Catalysed by acetyl-CoA C-acetyltransferase: AADH33_05520, AADH33_11415.
- Acetyl-CoA => (S)-Malate. (S)-Malate + CoA <=> Acetyl-CoA + H2O + Glyoxylate (R00472, EC 2.3.3.9). Catalysed by malate synthase: AADH33_03140.
- Acetyl-CoA => Malonyl-CoA. ATP + Acetyl-CoA + HCO3- <=> ADP + Orthophosphate + Malonyl-CoA (R00742, EC 6.4.1.2). Catalysed by acetyl-CoA carboxylase, biotin carboxylase subunit: accC (AADH33_06005); acetyl-CoA carboxylase carboxyl transferase subunit alpha: AADH33_12000; acetyl-CoA carboxylase carboxyl transferase subunit beta: accD (AADH33_10270); acetyl-CoA carboxylase biotin carboxyl carrier protein: accB (AADH33_06010).
- Acetyl-CoA => alpha-Isopropylmalate. alpha-Isopropylmalate + CoA <=> Acetyl-CoA + 3-Methyl-2-oxobutanoic acid + H2O (R01213, EC 2.3.3.13). Catalysed by 2-isopropylmalate synthase: leuA (AADH33_05995).
- (R)-Lactate => Pyruvate. (R)-Lactate + 2 Ferricytochrome c <=> Pyruvate + 2 Ferrocytochrome c + 2 H+ (R00197, EC 1.1.2.4). Catalysed by D-lactate dehydrogenase (cytochrome): AADH33_03825.
- (S)-Malate <=> Fumarate. (S)-Malate <=> Fumarate + H2O (R01082, EC 4.2.1.2). Catalysed by fumarate hydratase, class II: fumC (AADH33_03075).
- Acetaldehyde <=> Acetyl-CoA. Acetaldehyde + CoA + NAD+ <=> Acetyl-CoA + NADH + H+ (R00228, EC 1.2.1.10). Catalysed by acetaldehyde dehydrogenase: AADH33_06595.
- Acetaldehyde <=> Acetate. Acetaldehyde + NAD+ + H2O <=> Acetate + NADH + H+ (R00710, EC 1.2.1.3). Catalysed by aldehyde dehydrogenase (NAD+): AADH33_07760.
- Acetaldehyde <=> Acetate. Acetaldehyde + NADP+ + H2O <=> Acetate + NADPH + H+ (R00711, EC 1.2.1.-). Catalysed by aldehyde dehydrogenase: AADH33_03310.
- Ethanol <=> Acetaldehyde. Ethanol + NAD+ <=> Acetaldehyde + NADH + H+ (R00754, EC 1.1.1.1). Catalysed by S-(hydroxymethyl)glutathione dehydrogenase / alcohol dehydrogenase: AADH33_02855; alcohol dehydrogenase, propanol-preferring: adhP (AADH33_03305).
- (R)-S-Lactoylglutathione => (R)-Lactate. (R)-S-Lactoylglutathione + H2O <=> Glutathione + (R)-Lactate (R01736, EC 3.1.2.6). Catalysed by hydroxyacylglutathione hydrolase: gloB (AADH33_07205).
- Methylglyoxal => (R)-Lactate. (R)-Lactate <=> Methylglyoxal + H2O (R09796, EC 4.2.1.130). Catalysed by D-lactate dehydratase / protein deglycase: AADH33_00320.
- (R)-S-Lactoylglutathione <=> Methylglyoxal. (R)-S-Lactoylglutathione <=> Glutathione + Methylglyoxal (R02530, EC 4.4.1.5). Catalysed by lactoylglutathione lyase: gloA (AADH33_11620).

## Other genes on the map
- AADH33_11135: fumarylacetoacetate hydrolase family protein [K29029; EC 5.3.2.2]
- AADH33_03095: alpha-hydroxy acid oxidase [K29125; EC 1.1.5.15]
- AADH33_04650: cytochrome c [K06150; EC 1.1.99.3]

This pathway is Pyruvate metabolism - Psychrobacter sp. KFRI-CH2-11.
KEGG pathway psyk00620
Class: Metabolism > Carbohydrate metabolism

## Modules complete in this genome
- Phosphate acetyltransferase-acetate kinase pathway, acetyl-CoA => acetate (M00579)
- CAM (Crassulacean acid metabolism), dark (M00168)
- Pyruvate oxidation, pyruvate => acetyl-CoA (M00307)
